Metabolic pathways - Paraburkholderia xenovorans LB400 (part 7 of 12)
KEGG pathway bxb01100
Organism: Paraburkholderia xenovorans LB400 (Prokaryotes > Bacteria > Betaproteobacteria > Paraburkholderia)
Genes are placed on KEGG's reference pathway by orthology. The organism may not use every step.

## Tryptophan metabolism, tryptophan => kynurenine => 2-aminomuconate (module M00038, partly present)
7. 2-Aminomuconate semialdehyde <=> 2-Aminomuconate. 2-Aminomuconate semialdehyde + NAD+ + H2O <=> 2-Aminomuconate + H+ + NADH (R03889, EC 1.2.1.32). Catalysed by aminomuconate-semialdehyde/2-hydroxymuconate-6-semialdehyde dehydrogenase: DR64_3306.

## Pyridoxal phosphate biosynthesis, erythrose-4P => pyridoxal-P (module M00124, partly present)
1. D-Erythrose 4-phosphate <=> 4-Phospho-D-erythronate. Reaction R01825. No gene is listed for this step.
2. 4-Phospho-D-erythronate <=> 2-Oxo-3-hydroxy-4-phosphobutanoate. Reaction R04210. No gene is listed for this step.
3. 2-Oxo-3-hydroxy-4-phosphobutanoate <=> O-Phospho-4-hydroxy-L-threonine. O-Phospho-4-hydroxy-L-threonine + 2-Oxoglutarate <=> 2-Oxo-3-hydroxy-4-phosphobutanoate + L-Glutamate (R05085, EC 2.6.1.52). Catalysed by phosphoserine aminotransferase: serC.
4. O-Phospho-4-hydroxy-L-threonine <=> 2-Amino-3-oxo-4-phosphonooxybutyrate. O-Phospho-4-hydroxy-L-threonine + NAD+ <=> 2-Amino-3-oxo-4-phosphonooxybutyrate + NADH + H+ (R05681, EC 1.1.1.262). Catalysed by 4-hydroxythreonine-4-phosphate dehydrogenase: pdxA (DR64_1699).
5. 2-Amino-3-oxo-4-phosphonooxybutyrate <=> 3-Amino-2-oxopropyl phosphate. 2-Amino-3-oxo-4-phosphonooxybutyrate <=> 3-Amino-2-oxopropyl phosphate + CO2 (R07406, EC 1.1.1.262). Catalysed by 4-hydroxythreonine-4-phosphate dehydrogenase: pdxA.
6. 3-Amino-2-oxopropyl phosphate <=> Pyridoxine phosphate. 3-Amino-2-oxopropyl phosphate + 1-Deoxy-D-xylulose 5-phosphate <=> Pyridoxine phosphate + Orthophosphate + 2 H2O (R05838, EC 2.6.99.2). Catalysed by pyridoxine 5-phosphate synthase: pdxJ (DR64_3251).
7. Pyridoxine phosphate <=> Pyridoxal phosphate. Pyridoxine phosphate + Oxygen <=> Hydrogen peroxide + Pyridoxal phosphate (R00278, EC 1.4.3.5). Catalysed by pyridoxamine 5'-phosphate oxidase: pdxH (DR64_2909).

## Nicotinate degradation, nicotinate => fumarate (module M00622, partly present)
1. Nicotinate <=> 6-Hydroxynicotinate. Nicotinate + H2O + 2 Ferricytochrome <=> 6-Hydroxynicotinate + 2 Ferrocytochrome + 2 H+ (R09473, EC 1.17.2.1). Catalysed by nicotinate dehydrogenase subunit A: DR64_5993; nicotinate dehydrogenase subunit B: DR64_4832, DR64_5994.
2. 6-Hydroxynicotinate <=> 2,5-Dihydroxypyridine. Reaction R08764. No gene is listed for this step.
3. 2,5-Dihydroxypyridine <=> N-Formylmaleamic acid. 2,5-Dihydroxypyridine + Oxygen <=> N-Formylmaleamic acid (R09125, EC 1.13.11.9). Catalysed by 2,5-dihydroxypyridine 5,6-dioxygenase: DR64_8215.
4. N-Formylmaleamic acid <=> Maleamate. N-Formylmaleamic acid + H2O <=> Maleamate + Formate (R09126, EC 3.5.1.106). Catalysed by N-formylmaleamate deformylase: DR64_8216.
5. Maleamate <=> Maleic acid. Maleic acid + Ammonia <=> Maleamate + H2O (R03540, EC 3.5.1.107). Catalysed by maleamate amidohydrolase: DR64_8214.
6. Maleic acid <=> Fumarate (R01087, EC 5.2.1.1). Catalysed by maleate isomerase: DR64_7687, DR64_8217, eutA (DR64_8357).

## Ketone body biosynthesis, acetyl-CoA => acetoacetate/3-hydroxybutyrate/acetone (module M00088, partly present)
1. Acetyl-CoA <=> Acetoacetyl-CoA. Reaction R00238 (DR64_1298, DR64_1932, DR64_40, DR64_4422, DR64_446, DR64_460, DR64_47, DR64_5716, thlA, DR64_7534, DR64_7872, DR64_8102, DR64_8152, DR64_1713, DR64_447, DR64_7849), as in step 28 of module M00087.
2. Acetoacetyl-CoA + Acetyl-CoA <=> (S)-3-Hydroxy-3-methylglutaryl-CoA. Reaction R01978. No gene is listed for this step.
3. (S)-3-Hydroxy-3-methylglutaryl-CoA <=> Acetoacetate + Acetyl-CoA. Reaction R01360 (DR64_1947, DR64_412), as in step 8 of module M00036.
4. Acetoacetate <=> (R)-3-Hydroxybutanoate. (R)-3-Hydroxybutanoate + NAD+ <=> Acetoacetate + NADH + H+ (R01361, EC 1.1.1.30). Catalysed by 3-hydroxybutyrate dehydrogenase: DR64_6290, DR64_846.
5. From the product of step 3: Acetoacetate <=> Acetone. Acetoacetate <=> Acetone + CO2 (R01366, EC 4.1.1.4). Catalysed by acetoacetate decarboxylase: DR64_1067, DR64_598.

## Methionine degradation (module M00035, partly present)
1. L-Methionine <=> S-Adenosyl-L-methionine. Orthophosphate + Diphosphate + S-Adenosyl-L-methionine <=> ATP + L-Methionine + H2O (R00177, EC 2.5.1.6). Catalysed by S-adenosylmethionine synthetase: metK (DR64_2048).
2. S-Adenosyl-L-methionine <=> S-Adenosyl-L-homocysteine. S-Adenosyl-L-methionine + DNA cytosine <=> S-Adenosyl-L-homocysteine + 5-Methylcytosine in DNA (R04858, EC 2.1.1.37). Catalysed by DNA (cytosine-5)-methyltransferase 1: dcm (DR64_1055), dcm (DR64_3378).
3. S-Adenosyl-L-homocysteine <=> L-Homocysteine. S-Adenosyl-L-homocysteine + H2O <=> Adenosine + L-Homocysteine (R00192, EC 3.13.2.1). Catalysed by adenosylhomocysteinase: ahcY (DR64_2351).
4. L-Serine + L-Homocysteine <=> L-Cystathionine. Reaction R01290. No gene is listed for this step.

## Polyamine biosynthesis, arginine => agmatine => putrescine => spermidine (module M00133, partly present)
1. L-Arginine <=> Agmatine. L-Arginine <=> Agmatine + CO2 (R00566, EC 4.1.1.19). Catalysed by arginine decarboxylase: DR64_1179.
2. Agmatine <=> Putrescine. Agmatine + H2O <=> Putrescine + Urea (R01157, EC 3.5.3.11). Catalysed by agmatinase: speB (DR64_6267).
3. New starting compound: S-Adenosyl-L-methionine <=> S-Adenosylmethioninamine. Reaction R00178. No gene is listed for this step.
4. S-Adenosylmethioninamine + Putrescine <=> Spermidine. S-Adenosylmethioninamine + Putrescine <=> 5'-Methylthioadenosine + Spermidine (R01920, EC 2.5.1.16). Catalysed by spermidine synthase: DR64_2737, DR64_4286, DR64_5670, DR64_5674, DR64_5676, DR64_8248.

## GABA biosynthesis, prokaryotes, putrescine => GABA (module M00136, partly present)
1. Putrescine <=> gamma-L-Glutamylputrescine. Reaction R07414. No gene is listed for this step.
2. gamma-L-Glutamylputrescine <=> gamma-Glutamyl-gamma-aminobutyraldehyde. gamma-L-Glutamylputrescine + H2O + Oxygen <=> gamma-Glutamyl-gamma-aminobutyraldehyde + Ammonia + Hydrogen peroxide (R07415, EC 1.4.3.-). Catalysed by gamma-glutamylputrescine oxidase: DR64_6208, DR64_6256, DR64_6816.
3. gamma-Glutamyl-gamma-aminobutyraldehyde <=> 4-(L-gamma-Glutamylamino)butanoate. gamma-Glutamyl-gamma-aminobutyraldehyde + NAD+ + H2O <=> 4-(L-gamma-Glutamylamino)butanoate + NADH + H+ (R07417, EC 1.2.1.99). Catalysed by 4-(gamma-glutamylamino)butanal dehydrogenase: DR64_4871, DR64_6266. Alternatively: gamma-Glutamyl-gamma-aminobutyraldehyde + NADP+ + H2O <=> 4-(L-gamma-Glutamylamino)butanoate + NADPH + H+ (R07418, EC 1.2.1.99). Catalysed by 4-(gamma-glutamylamino)butanal dehydrogenase: DR64_4871, DR64_6266.
4. 4-(L-gamma-Glutamylamino)butanoate <=> 4-Aminobutanoate. Reaction R07419. No gene is listed for this step.

## C1-unit interconversion, prokaryotes (module M00140, partly present)
1. Tetrahydrofolate <=> 5,10-Methylenetetrahydrofolate. Reaction R00945 (DR64_1590, glyA2), as in step 4 of module M00975.
2. 5,10-Methylenetetrahydrofolate <=> 5,10-Methenyltetrahydrofolate. 5,10-Methylenetetrahydrofolate + NADP+ <=> 5,10-Methenyltetrahydrofolate + NADPH (R01220, EC 1.5.1.5). Catalysed by methylenetetrahydrofolate dehydrogenase (NADP+) / methenyltetrahydrofolate cyclohydrolase: DR64_3697.
3. 5,10-Methenyltetrahydrofolate <=> 10-Formyltetrahydrofolate. 5,10-Methenyltetrahydrofolate + H2O <=> 10-Formyltetrahydrofolate + H+ (R01655, EC 3.5.4.9). Catalysed by methylenetetrahydrofolate dehydrogenase (NADP+) / methenyltetrahydrofolate cyclohydrolase: DR64_3697.
4. 10-Formyltetrahydrofolate <=> Tetrahydrofolate. Reaction R00943. No gene is listed for this step.

## Isoleucine biosynthesis, pyruvate => 2-oxobutanoate (module M00535, partly present)
1. Pyruvate <=> (R)-2-Methylmalate. Reaction R07399. No gene is listed for this step.
2. (R)-2-Methylmalate <=> 2-Methylmaleate. (R)-2-Methylmalate <=> 2-Methylmaleate + H2O (R03896, EC 4.2.1.35). Catalysed by 3-isopropylmalate/(R)-2-methylmalate dehydratase large subunit: leuC; 3-isopropylmalate/(R)-2-methylmalate dehydratase small subunit: leuD.
3. 2-Methylmaleate <=> D-erythro-3-Methylmalate. 2-Methylmaleate + H2O <=> D-erythro-3-Methylmalate (R03898, EC 4.2.1.35). Catalysed by 3-isopropylmalate/(R)-2-methylmalate dehydratase large subunit: leuC; 3-isopropylmalate/(R)-2-methylmalate dehydratase small subunit: leuD.
4. D-erythro-3-Methylmalate <=> 2-Oxobutanoate. 2-Oxobutanoate + CO2 + NADH + H+ <=> D-erythro-3-Methylmalate + NAD+ (R00994, EC 1.1.1.85). Catalysed by 3-isopropylmalate dehydrogenase: leuB.

## Und-P-alpha-L-Ara4N biosynthesis, UDP-Glc => UDP-L-Ara4FN => Und-P-alpha-L-Ara4N (module M00761, partly present)
1. UDP-glucose <=> UDP-glucuronate. UDP-glucose + H2O + 2 NAD+ <=> UDP-glucuronate + 2 NADH + 2 H+ (R00286, EC 1.1.1.22). Catalysed by UDPglucose 6-dehydrogenase: DR64_3147, DR64_4395, DR64_8728.
2. UDP-glucuronate <=> UDP-L-Ara4O. Reaction R07658. No gene is listed for this step.
3. UDP-L-Ara4O <=> UDP-L-Ara4N. Reaction R07659. No gene is listed for this step.
4. UDP-L-Ara4N <=> UDP-L-Ara4FN. Reaction R07660. No gene is listed for this step.
5. UDP-L-Ara4FN <=> Undecaprenyl phosphate alpha-L-Ara4FN. UDP-L-Ara4FN + di-trans,poly-cis-Undecaprenyl phosphate <=> Undecaprenyl phosphate alpha-L-Ara4FN + UDP (R07661, EC 2.4.2.53). Catalysed by undecaprenyl-phosphate 4-deoxy-4-formamido-L-arabinose transferase: arnC (DR64_91).
6. Undecaprenyl phosphate alpha-L-Ara4FN <=> Undecaprenyl phosphate alpha-L-Ara4N. Undecaprenyl phosphate alpha-L-Ara4FN + H2O <=> Undecaprenyl phosphate alpha-L-Ara4N + Formate (R07662, EC 3.5.1.-). Catalysed by undecaprenyl phosphate-alpha-L-ara4FN deformylase: DR64_94.

## Galacturonate degradation, bacteria, galacturonate => pyruvate + glyceraldehyde-3P (module M00631, partly present)
1. D-Galacturonate <=> D-Tagaturonate. Reaction R01983. No gene is listed for this step.
2. D-Tagaturonate <=> D-Altronate. Reaction R02555. No gene is listed for this step.
3. D-Altronate <=> 2-Dehydro-3-deoxy-D-gluconate. D-Altronate <=> 2-Dehydro-3-deoxy-D-gluconate + H2O (R01540, EC 4.2.1.7). Catalysed by altronate dehydratase small subunit: DR64_5292; altronate dehydratase large subunit: DR64_5291.
4. 2-Dehydro-3-deoxy-D-gluconate <=> 2-Dehydro-3-deoxy-6-phospho-D-gluconate. ATP + 2-Dehydro-3-deoxy-D-gluconate <=> ADP + 2-Dehydro-3-deoxy-6-phospho-D-gluconate (R01541, EC 2.7.1.45). Catalysed by 2-dehydro-3-deoxygluconokinase: DR64_41, DR64_4139.
5. 2-Dehydro-3-deoxy-6-phospho-D-gluconate <=> Pyruvate + D-Glyceraldehyde 3-phosphate. Reaction R05605 (eda), as in step 4 of module M00008.

## Thiamine salvage pathway, HMP/HET => TMP (module M00899, partly present)
1. 5-(2-Hydroxyethyl)-4-methylthiazole <=> 4-Methyl-5-(2-phosphooxyethyl)thiazole. Reaction R04448. No gene is listed for this step.
2. New starting compound: 4-Amino-5-hydroxymethyl-2-methylpyrimidine <=> 4-Amino-2-methyl-5-(phosphooxymethyl)pyrimidine. ATP + 4-Amino-5-hydroxymethyl-2-methylpyrimidine <=> ADP + 4-Amino-2-methyl-5-(phosphooxymethyl)pyrimidine (R03471, EC 2.7.1.49). Catalysed by hydroxymethylpyrimidine/phosphomethylpyrimidine kinase: DR64_1491, thiD.
3. 4-Amino-2-methyl-5-(phosphooxymethyl)pyrimidine <=> 4-Amino-5-hydroxymethyl-2-methylpyrimidine diphosphate. Reaction R04509 (DR64_1491, thiD), as in step 7 of module M00895.
4. 4-Amino-5-hydroxymethyl-2-methylpyrimidine diphosphate + 4-Methyl-5-(2-phosphooxyethyl)thiazole <=> Thiamin monophosphate. 4-Amino-5-hydroxymethyl-2-methylpyrimidine diphosphate + 4-Methyl-5-(2-phosphooxyethyl)thiazole <=> Diphosphate + Thiamin monophosphate (R03223, EC 2.5.1.3). Catalysed by thiamine-phosphate pyrophosphorylase: thiE.

## Dimethylsulfoniopropionate (DMSP) degradation, demethylation pathway, DMSP => methanethiol (module M00990, partly present)
1. S,S-Dimethyl-beta-propiothetin <=> 3-(Methylthio)propanoate. Reaction R10333. No gene is listed for this step.
2. 3-(Methylthio)propanoate <=> 3-(Methylthio)propanoyl-CoA. ATP + 3-(Methylthio)propanoate + CoA <=> AMP + Diphosphate + 3-(Methylthio)propanoyl-CoA (R10820, EC 6.2.1.44). Catalysed by 3-(methylthio)propionyl---CoA ligase: DR64_4424, DR64_5114, DR64_5719.
3. 3-(Methylthio)propanoyl-CoA <=> 3-(Methylthio)acryloyl-CoA. 3-(Methylthio)propanoyl-CoA + Acceptor <=> 3-(Methylthio)acryloyl-CoA + Reduced acceptor (R11130, EC 1.3.99.41). Catalysed by 3-(methylsulfanyl)propanoyl-CoA dehydrogenase: DR64_1715, DR64_3161, DR64_5718.
4. 3-(Methylthio)acryloyl-CoA <=> Methanethiol + Acetaldehyde. 3-(Methylthio)acryloyl-CoA + 2 H2O <=> Acetaldehyde + Methanethiol + CoA + CO2 (R10936, EC 4.2.1.155). Catalysed by (methylthio)acryloyl-CoA hydratase: DR64_7526.

## C10-C20 isoprenoid biosynthesis, bacteria (module M00364, partly present)
1. Dimethylallyl diphosphate + Isopentenyl diphosphate <=> Geranyl diphosphate. Dimethylallyl diphosphate + Isopentenyl diphosphate <=> Diphosphate + Geranyl diphosphate (R01658, EC 2.5.1.1). Catalysed by farnesyl diphosphate synthase: DR64_5157.
2. Geranyl diphosphate + Isopentenyl diphosphate <=> trans,trans-Farnesyl diphosphate. Geranyl diphosphate + Isopentenyl diphosphate <=> Diphosphate + trans,trans-Farnesyl diphosphate (R02003, EC 2.5.1.10). Catalysed by farnesyl diphosphate synthase: DR64_5157.
3. trans,trans-Farnesyl diphosphate + Isopentenyl diphosphate <=> Geranylgeranyl diphosphate. Reaction R02061. No gene is listed for this step.

## Galactose degradation, Leloir pathway, galactose => alpha-D-glucose-1P (module M00632, partly present)
1. D-Galactose <=> alpha-D-Galactose (R10619, EC 5.1.3.3). Catalysed by aldose 1-epimerase: DR64_2013, DR64_2726, DR64_4957, DR64_7062.
2. alpha-D-Galactose <=> alpha-D-Galactose 1-phosphate. Reaction R01092. No gene is listed for this step.
3. alpha-D-Galactose 1-phosphate + UDP-glucose <=> UDP-alpha-D-galactose + D-Glucose 1-phosphate. Reaction R00955. No gene is listed for this step.
4. UDP-alpha-D-galactose <=> UDP-glucose. UDP-glucose <=> UDP-alpha-D-galactose (R00291, EC 5.1.3.2). Catalysed by UDP-glucose 4-epimerase: galE (DR64_1397).

## Glycogen degradation, glycogen => glucose-6P (module M00855, partly present)
1. Starch <=> D-Glucose 1-phosphate. Starch + Orthophosphate <=> Amylose + D-Glucose 1-phosphate (R02111, EC 2.4.1.1). Catalysed by glycogen phosphorylase: glgP (DR64_4531); 4-alpha-glucanotransferase: malQ (DR64_5195).
2. D-Glucose 1-phosphate <=> D-Glucose 6-phosphate (R08639, EC 5.4.2.2). Catalysed by phosphoglucomutase: pgm; phosphomannomutase / phosphoglucomutase: DR64_1393.

## GDP-DDmanHep biosynthesis, sedoheptulose-7P => GDP-DDmanHep (module M01028, partly present)
1. Sedoheptulose 7-phosphate <=> D-glycero-alpha-D-manno-Heptose 7-phosphate (R09769, EC 5.3.1.28). Catalysed by D-sedoheptulose 7-phosphate isomerase: gmhA.
2. D-glycero-alpha-D-manno-Heptose 7-phosphate <=> D-glycero-alpha-D-manno-Heptose 1,7-bisphosphate. Reaction R09770. No gene is listed for this step.
3. D-glycero-alpha-D-manno-Heptose 1,7-bisphosphate <=> D-glycero-alpha-D-manno-Heptose 1-phosphate. D-glycero-alpha-D-manno-Heptose 1,7-bisphosphate + H2O <=> D-glycero-alpha-D-manno-Heptose 1-phosphate + Orthophosphate (R09771, EC 3.1.3.83). Catalysed by D-glycero-D-manno-heptose 1,7-bisphosphate phosphatase: DR64_1691.
4. D-glycero-alpha-D-manno-Heptose 1-phosphate <=> GDP-D-glycero-alpha-D-manno-heptose. Reaction R09772. No gene is listed for this step.

## Further reactions
- 3-Oxopropanoate <=> 3-Hydroxypropanoate. 3-Hydroxypropanoate + NADP+ <=> 3-Oxopropanoate + NADPH + H+ (R09289, EC 1.1.1.-). Catalysed by 3-hydroxypropanoate dehydrogenase: DR64_7160; 3-hydroxy acid dehydrogenase / malonic semialdehyde reductase: ydfG (DR64_1591).
- 3-Hydroxypropionyl-CoA <=> Propenoyl-CoA. 3-Hydroxypropionyl-CoA <=> Propenoyl-CoA + H2O (R03045, EC 4.2.1.17). Catalysed by enoyl-CoA hydratase: DR64_2642; 3-hydroxyacyl-CoA dehydrogenase / enoyl-CoA hydratase / 3-hydroxybutyryl-CoA epimerase: DR64_8153.
- Propenoyl-CoA <=> Propanoyl-CoA. Propanoyl-CoA + NADP+ <=> Propenoyl-CoA + NADPH + H+ (R00919, EC 1.3.1.-). Catalysed by acrylyl-CoA reductase (NADPH): DR64_7202.
- trans,trans-Farnesyl diphosphate <=> Presqualene diphosphate. 2 trans,trans-Farnesyl diphosphate <=> Diphosphate + Presqualene diphosphate (R00702, EC 2.5.1.21). Catalysed by farnesyl-diphosphate farnesyltransferase: DR64_5820.
- Presqualene diphosphate <=> Squalene. Presqualene diphosphate + NADPH + H+ <=> Diphosphate + Squalene + NADP+ (R02872, EC 2.5.1.21). Catalysed by farnesyl-diphosphate farnesyltransferase: DR64_5820.
- 3-Oxo-OPC8-CoA <=> OPC6-CoA. OPC6-CoA + Acetyl-CoA <=> CoA + 3-Oxo-OPC8-CoA (R07891, EC 2.3.1.16). Catalysed by acetyl-CoA acyltransferase: DR64_4422, DR64_1713, DR64_447, DR64_7849.
- 3-Oxo-OPC6-CoA <=> OPC4-CoA. OPC4-CoA + Acetyl-CoA <=> CoA + 3-Oxo-OPC6-CoA (R07895, EC 2.3.1.16). Catalysed by acetyl-CoA acyltransferase: DR64_4422, DR64_1713, DR64_447, DR64_7849.
- 3-Oxo-OPC4-CoA <=> (+)-7-Isojasmonic acid CoA. (+)-7-Isojasmonic acid CoA + Acetyl-CoA <=> CoA + 3-Oxo-OPC4-CoA (R07899, EC 2.3.1.16). Catalysed by acetyl-CoA acyltransferase: DR64_4422, DR64_1713, DR64_447, DR64_7849.
- 2-Oxoglutarate + Acetyl-CoA <=> (R)-2-Hydroxybutane-1,2,4-tricarboxylate. Acetyl-CoA + H2O + 2-Oxoglutarate <=> (R)-2-Hydroxybutane-1,2,4-tricarboxylate + CoA (R00271, EC 2.3.3.14). Catalysed by homocitrate synthase NifV: nifV (DR64_6744).
- Acetoacetyl-CoA <=> (R)-3-Hydroxybutanoyl-CoA. (R)-3-Hydroxybutanoyl-CoA + NADP+ <=> Acetoacetyl-CoA + NADPH + H+ (R01977, EC 1.1.1.36). Catalysed by acetoacetyl-CoA reductase: phbB-1 (DR64_46), phbB (DR64_5694).
- 2-Oxoglutarate <=> L-Glutamate. L-Glutamate + NADP+ + H2O <=> 2-Oxoglutarate + Ammonia + NADPH + H+ (R00248, EC 1.4.1.13, 1.4.1.3). Catalysed by glutamate dehydrogenase (NAD(P)+): DR64_2766; glutamate synthase (NADPH) large chain: DR64_2535; glutamate synthase (NADPH) small chain: gltD (DR64_2536).
- 5'-Methylthioadenosine <=> 5-Methylthio-D-ribose. 5'-Methylthioadenosine + H2O <=> Adenine + 5-Methylthio-D-ribose (R01401, EC 3.2.2.9). Catalysed by adenosylhomocysteine nucleosidase: mtnN (DR64_3499).
- 5'-Methylthioadenosine <=> S-Methyl-5-thio-D-ribose 1-phosphate. 5'-Methylthioadenosine + Orthophosphate <=> Adenine + S-Methyl-5-thio-D-ribose 1-phosphate (R01402, EC 2.4.2.28). Catalysed by purine-nucleoside/S-methyl-5'-thioadenosine phosphorylase / adenosine deaminase: DR64_49.
- 4-Methylthio-2-oxobutanoic acid <=> L-Methionine. 4-Methylthio-2-oxobutanoic acid + L-Glutamate <=> L-Methionine + 2-Oxoglutarate (R07396, EC 2.6.1.57). Catalysed by aromatic-amino-acid transaminase: tyrB, DR64_844.
- Geranylgeranyl diphosphate <=> Prephytoene diphosphate. 2 Geranylgeranyl diphosphate <=> Diphosphate + Prephytoene diphosphate (R02065, EC 2.5.1.32). Catalysed by 15-cis-phytoene synthase: DR64_7.
- Prephytoene diphosphate <=> 15-cis-Phytoene. Prephytoene diphosphate <=> Diphosphate + 15-cis-Phytoene (R04218, EC 2.5.1.32). Catalysed by 15-cis-phytoene synthase: DR64_7.
- trans-Anhydromevalonate 5-phosphate <=> Isopentenyl phosphate. trans-Anhydromevalonate 5-phosphate <=> Isopentenyl phosphate + CO2 (R12895, EC 4.1.1.126). Catalysed by flavin prenyltransferase: DR64_2604, DR64_4683, DR64_4852, DR64_8637.
- Phosphoenolpyruvate <=> Pyruvate. ATP + Pyruvate <=> ADP + Phosphoenolpyruvate (R00200, EC 2.7.1.40). Catalysed by pyruvate kinase: pyk (DR64_2858).
- 5-Oxopentanoate <=> Glutarate. 5-Oxopentanoate + NAD+ + H2O <=> Glutarate + NADH + H+ (R02401, EC 1.2.1.20). Catalysed by succinate-semialdehyde dehydrogenase / glutarate-semialdehyde dehydrogenase: DR64_4215, DR64_4695, gabD, DR64_6792, DR64_7722, DR64_7779, DR64_7924.
- Glutarate <=> Glutaryl-CoA. Glutarate + Succinyl-CoA <=> Glutaryl-CoA + Succinate (R13035, EC 2.8.3.-). Catalysed by glutaryl-CoA transferase: DR64_3471, DR64_8226.
- Glutaryl-CoA <=> Crotonoyl-CoA. Glutaryl-CoA + Electron-transferring flavoprotein <=> Crotonoyl-CoA + Reduced electron-transferring flavoprotein + CO2 (R02488, EC 1.3.8.6). Catalysed by glutaryl-CoA dehydrogenase: DR64_1580.
- 2-Succinylbenzoyl-CoA <=> 1,4-Dihydroxy-2-naphthoyl-CoA. 2-Succinylbenzoyl-CoA <=> 1,4-Dihydroxy-2-naphthoyl-CoA + H2O (R07263, EC 4.1.3.36). Catalysed by naphthoate synthase: menB (DR64_8765).
- L-Lysine <=> D-Lysine (R00460, EC 5.1.1.10). Catalysed by amino-acid racemase: DR64_3691.
- D-Lysine <=> 6-Amino-2-oxohexanoate (R13034). Catalysed by D-lysine oxidase: DR64_6123.
- Delta1-Piperideine-2-carboxylate <=> L-Pipecolate. L-Pipecolate + NADP+ <=> Delta1-Piperideine-2-carboxylate + NADPH + H+ (R02203, EC 1.5.1.1). Catalysed by 1-piperideine-2-carboxylate/1-pyrroline-2-carboxylate reductase [NAD(P)H]: DR64_7069.
- L-2-Aminoadipate 6-semialdehyde <=> L-2-Aminoadipate (R13037). Catalysed by L-aminoadipate-semialdehyde dehydrogenase: DR64_4911.
- L-2-Aminoadipate <=> 2-Oxoadipate. L-2-Aminoadipate + 2-Oxoglutarate <=> 2-Oxoadipate + L-Glutamate (R01939, EC 2.6.1.39). Catalysed by 2-aminoadipate transaminase: DR64_1032, DR64_4908.
- D-Glycerate <=> 2-Phospho-D-glycerate. D-Glycerate + ATP <=> 2-Phospho-D-glycerate + ADP (R08572, EC 2.7.1.165). Catalysed by glycerate 2-kinase: DR64_1.
- Uridine <=> alpha-D-Ribose 1-phosphate. Uridine + Orthophosphate <=> Uracil + alpha-D-Ribose 1-phosphate (R01876, EC 2.4.2.2). Catalysed by purine/pyrimidine-nucleoside phosphorylase: DR64_8440.
- D-Ribulose 1-phosphate <=> Glycerone phosphate. D-Ribulose 1-phosphate <=> Glycerone phosphate + Glycolaldehyde (R12696, EC 4.1.2.17). Catalysed by L-fuculose-phosphate aldolase: DR64_1978.
- Demethylmenaquinol <=> Menaquinol. Demethylmenaquinol + S-Adenosyl-L-methionine <=> Menaquinol + S-Adenosyl-L-homocysteine (R09736, EC 2.1.1.163). Catalysed by demethylmenaquinone methyltransferase / 2-methoxy-6-polyprenyl-1,4-benzoquinol methylase: DR64_1727.
- D-Xylulose <=> D-Xylulose 5-phosphate. ATP + D-Xylulose <=> ADP + D-Xylulose 5-phosphate (R01639, EC 2.7.1.17). Catalysed by xylulokinase: xylB (DR64_2400), DR64_2880, xylB (DR64_2897).
- p-Tolualdehyde <=> Toluate. p-Tolualdehyde + NADP+ + H2O <=> Toluate + NADPH + H+ (R05289, EC 1.2.1.28). Catalysed by benzaldehyde dehydrogenase (NAD): xylC (DR64_8131).
- 2-Methylbenzaldehyde <=> o-Toluate. 2-Methylbenzaldehyde + NADP+ + H2O <=> o-Toluate + NADPH + H+ (R05663, EC 1.2.1.28). Catalysed by benzaldehyde dehydrogenase (NAD): xylC.
- 3-Methylbenzaldehyde <=> m-Methylbenzoate. 3-Methylbenzaldehyde + NADP+ + H2O <=> m-Methylbenzoate + NADPH + H+ (R05664, EC 1.2.1.28). Catalysed by benzaldehyde dehydrogenase (NAD): xylC.
- 3,4-Dihydroxy-L-phenylalanine <=> 4,5-seco-Dopa. 3,4-Dihydroxy-L-phenylalanine + Oxygen <=> 4,5-seco-Dopa (R08836, EC 1.13.11.-). Catalysed by 4,5-DOPA dioxygenase extradiol: DR64_2603.
- L-Galactose <=> L-Galactono-1,4-lactone. L-Galactose + NAD+ <=> L-Galactono-1,4-lactone + NADH + H+ (R07675, EC 1.1.1.122). Catalysed by D-threo-aldose 1-dehydrogenase: pld1 (DR64_4344), pld1 (DR64_5290).
- Pyruvate <=> L-Alanine. L-Alanine + 2-Oxoglutarate <=> Pyruvate + L-Glutamate (R00258, EC 2.6.1.2). Catalysed by alanine-synthesizing transaminase: DR64_86.
- CO2 <=> Formylmethanofuran. Formylmethanofuran + 2 Oxidized ferredoxin + H2O <=> Methanofuran + 2 Reduced ferredoxin + CO2 + 2 H+ (R03015, EC 1.2.7.12). Catalysed by formylmethanofuran dehydrogenase subunit A: DR64_4789; formylmethanofuran dehydrogenase subunit B: DR64_4788; formylmethanofuran dehydrogenase subunit C: DR64_4791.
- Formylmethanofuran <=> 5-Formyl-5,6,7,8-tetrahydromethanopterin. Formylmethanofuran + 5,6,7,8-Tetrahydromethanopterin <=> Methanofuran + 5-Formyl-5,6,7,8-tetrahydromethanopterin (R03390, EC 2.3.1.101). Catalysed by formylmethanofuran--tetrahydromethanopterin N-formyltransferase: fhcD (DR64_4790).
- 5-Formyl-5,6,7,8-tetrahydromethanopterin <=> 5,10-Methenyltetrahydromethanopterin. 5,10-Methenyltetrahydromethanopterin + H2O <=> 5-Formyl-5,6,7,8-tetrahydromethanopterin + H+ (R03464, EC 3.5.4.27). Catalysed by methenyltetrahydromethanopterin cyclohydrolase: mch (DR64_4761).
- N-Acetyl-L-citrulline <=> L-Citrulline. N-Acetyl-L-citrulline + H2O <=> Acetate + L-Citrulline (R09107, EC 3.5.1.16). Catalysed by acetylornithine deacetylase: argE.
- Anthraniloyl-CoA <=> 2-Methylquinolin-4-ol. Anthraniloyl-CoA + 2 Malonyl-CoA <=> 2-Methylquinolin-4-ol + 3 CO2 + 3 CoA (R12049, EC 2.3.1.-). Catalysed by acyl carrier protein: DR64_2272, DR64_3090, DR64_3091, acpP (DR64_3238).
- Indoleglycerol phosphate <=> Indole. Indoleglycerol phosphate <=> Indole + D-Glyceraldehyde 3-phosphate (R02340, EC 4.2.1.20). Catalysed by tryptophan synthase alpha chain: trpA; tryptophan synthase beta chain: trpB.
- Nitrogen <=> Ammonia. 16 ATP + Nitrogen + 8 Reduced ferredoxin + 8 H+ + 16 H2O <=> 16 Orthophosphate + 16 ADP + 8 Oxidized ferredoxin + 2 Ammonia + Hydrogen (R05185, EC 1.18.6.1). Catalysed by nitrogenase molybdenum-iron protein alpha chain: nifD (DR64_6773); nitrogenase iron protein NifH: nifH (DR64_6772); nitrogenase molybdenum-iron protein beta chain: nifK (DR64_6774).
- Acetate <=> Acetyl-CoA. ATP + Acetate + CoA <=> AMP + Diphosphate + Acetyl-CoA (R00235, EC 6.2.1.1). Catalysed by acetyl-CoA synthetase: DR64_1272, DR64_3558, acs (DR64_4024), DR64_452, DR64_6404, acs (DR64_802).
- L-Gulonate <=> L-Gulono-1,4-lactone. L-Gulono-1,4-lactone + H2O <=> L-Gulonate (R02933, EC 3.1.1.17). Catalysed by gluconolactonase: DR64_4482, DR64_5942, DR64_7483.
- 5,10-Methylenetetrahydrofolate <=> 5-Methyltetrahydrofolate. 5-Methyltetrahydrofolate + NAD+ <=> 5,10-Methylenetetrahydrofolate + NADH + H+ (R07168, EC 1.5.1.54). Catalysed by methylenetetrahydrofolate reductase (NADH): metF (DR64_2353).
- L-4-Hydroxyphenylglycine + L-Arginine + L-Serine <=> Nocardicin G. 5 ATP + 3 L-4-Hydroxyphenylglycine + L-Arginine + L-Serine + H2O <=> 5 AMP + 5 Diphosphate + Nocardicin G + L-4-Hydroxyphenylglycyl-L-arginine (R10880). Catalysed by MbtH protein: DR64_5851.
- Phosphoenolpyruvate <=> 3-Phosphonopyruvate (R00661, EC 5.4.2.9). Catalysed by phosphoenolpyruvate phosphomutase: aepX (DR64_4566).
- 3-Phosphonopyruvate <=> Phosphonoacetaldehyde. 3-Phosphonopyruvate <=> Phosphonoacetaldehyde + CO2 (R04053, EC 4.1.1.82). Catalysed by phosphonopyruvate decarboxylase: aepY (DR64_4565).
- Thiamin monophosphate <=> Thiamine. Thiamin monophosphate + H2O <=> Thiamine + Orthophosphate (R02135, EC 3.1.3.100). Catalysed by ribosome biogenesis GTPase / thiamine phosphate phosphatase: rsgA (DR64_3176).
- 2-trans,6-trans-Farnesal <=> Farnesoic acid. 2-trans,6-trans-Farnesal + NAD+ + H2O <=> Farnesoic acid + NADH + H+ (R08146, EC 1.2.1.3). Catalysed by aldehyde dehydrogenase (NAD+): DR64_1101, DR64_1296, DR64_4103, DR64_4478, DR64_4591, DR64_5051, DR64_6296, DR64_6705, DR64_6799, DR64_7727, DR64_8539.
- E-Phenylitaconyl-CoA <=> (2S)-[(R)-Hydroxy(phenyl)methyl]succinyl-CoA. E-Phenylitaconyl-CoA + H2O <=> (2S)-[(R)-Hydroxy(phenyl)methyl]succinyl-CoA (R05599, EC 4.2.1.180). Catalysed by (E)-benzylidenesuccinyl-CoA hydratase: DR64_8166.
- Naphthalene <=> cis-1,2-Dihydronaphthalene-1,2-diol. Naphthalene + Oxygen + NADH + H+ <=> cis-1,2-Dihydronaphthalene-1,2-diol + NAD+ (R02968, EC 1.14.12.12). Catalysed by naphthalene 1,2-dioxygenase ferredoxin component: ndoA (DR64_7510), DR64_8472.
- L-Threonine <=> 2-Oxobutanoate. L-Threonine <=> 2-Oxobutanoate + Ammonia (R00996, EC 4.3.1.19). Catalysed by threonine dehydratase: ilvA, psdht, eutB.
- S-Adenosyl-L-homocysteine <=> S-Ribosyl-L-homocysteine. S-Adenosyl-L-homocysteine + H2O <=> S-Ribosyl-L-homocysteine + Adenine (R00194, EC 3.2.2.9). Catalysed by adenosylhomocysteine nucleosidase: mtnN.
- 7,8-Dihydroneopterin 3'-triphosphate <=> 6-Pyruvoyltetrahydropterin. 7,8-Dihydroneopterin 3'-triphosphate <=> 6-Pyruvoyltetrahydropterin + Triphosphate (R04286, EC 4.2.3.12). Catalysed by 6-pyruvoyltetrahydropterin/6-carboxytetrahydropterin synthase: queD.
- [5-(Aminomethyl)furan-3-yl]methyl phosphate <=> [5-(Aminomethyl)furan-3-yl]methyl diphosphate. [5-(Aminomethyl)furan-3-yl]methyl phosphate + ATP <=> [5-(Aminomethyl)furan-3-yl]methyl diphosphate + ADP (R11039, EC 2.7.4.31). Catalysed by 5-(aminomethyl)-3-furanmethanol phosphate kinase: DR64_4784.
- Ammonia <=> L-Glutamine. ATP + L-Glutamate + Ammonia <=> ADP + Orthophosphate + L-Glutamine (R00253, EC 6.3.1.2). Catalysed by glutamine synthetase: glnA (DR64_3682), DR64_6263.
- (2R)-3-Sulfolactate <=> 3-Sulfopyruvate. (2R)-3-Sulfolactate + NAD+ <=> 3-Sulfopyruvate + NADH + H+ (R07136, EC 1.1.1.37). Catalysed by malate dehydrogenase: mdh.
- Propanoyl-CoA <=> Propenoyl-CoA. Electron-transferring flavoprotein + Propanoyl-CoA <=> Reduced electron-transferring flavoprotein + Propenoyl-CoA (R04432, EC 1.3.8.1). Catalysed by butyryl-CoA dehydrogenase: DR64_1934.
